Methylglyoxal Metabolism in Achromobacter xylosoxidans
Subsystem of Achromobacter xylosoxidans GCF_001707485.1 (cristalzucsd/Achromobacter_xylosoxidans), a genome-scale metabolic model of Achromobacter xylosoxidans. It holds 6 reactions and 8 genes.
The model file names no subsystems; reactions are grouped by the subsystem or pathway that their identifiers have in BiGG, VMH, KEGG or MetaCyc, so a group may be only a fragment of its pathway.

reaction | equation | compartment | EC | gene rule | PMID
Methylglyoxal synthase | Dihydroxyacetone phosphate => Phosphate + Methylglyoxal | cytoplasm | 4.2.3.3 | G_WP_049073192__46__1 | -
Lactoylglutathione lyase | Reduced glutathione + Methylglyoxal => (R)-S-Lactoylglutathione | cytoplasm | 4.4.1.5 | G_WP_068952602__46__1 | -
Hydroxyacylglutathione hydrolase | (R)-S-Lactoylglutathione + H2O => H+ + Reduced glutathione + D-Lactate | cytoplasm | 3.1.2.6 | G_WP_049071277__46__1 | -
Aldose reductase (methylglyoxal) | H+ + Methylglyoxal + NADPH => NADP+ + Acetol cytosol | cytoplasm | 1.1.1.- | G_WP_068950340__46__1 or G_WP_049074951__46__1 or G_WP_059272245__46__1 | -
D-Lactaldehyde:NAD+ 1-oxidoreductase | H+ + Methylglyoxal + NADH => NAD+ + D-Lactaldehyde | cytoplasm | 1.1.1.79, 1.1.1.78 | G_WP_049073028__46__1 | -
Aldose reductase (methylglyoxal) (nadh) | H+ + Methylglyoxal + NADH => NAD+ + Acetol cytosol | cytoplasm | - | G_WP_081330252__46__1 | -